469618.10 (emmamglass/Bacterial_Pathogens_GENRE_Database): Thiamine metabolism
Organism: Fusobacterium varium ATCC 27725
8 reactions and 8 genes.
The model file names no subsystems; reactions are grouped by the subsystem or pathway that their identifiers have in BiGG, VMH, KEGG or MetaCyc, so a group may be only a fragment of its pathway.
Gene identifiers with a prefix, such as fva:FV113G1_18440, appear to be sequence matches in KEGG and can belong to other species.

- Toxopyrimidine + ATP <=> ADP + H+ + 4-Amino-5-phosphomethyl-2-methylpyrimidine in the cytosol. Hydroxymethylpyrimidine Kinase (Phosphorylating) (EC 2.7.1.49), encoded by fva:FV113G1_18440.
- 4-Amino-5-phosphomethyl-2-methylpyrimidine + ATP <=> 4-Amino-2-methyl-5-diphosphomethylpyrimidine + ADP in the cytosol. Hydroxymethylpyrimidine Phosphokinase (EC 2.7.4.7), encoded by fva:FV113G1_18440.
- 4-Methyl-5--2-phosphoethyl-thiazole + H+ + 4-Amino-2-methyl-5-diphosphomethylpyrimidine <=> PPi + Thiamine phosphate in the cytosol. Tmp-Ppase (EC 2.5.1.3), encoded by fva:FV113G1_17890.
- Thiamine phosphate + H2O => Phosphate + H+ + Thiamin in the cytosol. Rxnqt-4191.D (EC 3.1.3.-, 3.1.3.100, 3.1.3.2), encoded by fva:FV113G1_12470 or fva:FV113G1_35080 or psuu:Psuf_007680.
- Thiamin + ATP <=> AMP + TPP + H+ in the cytosol. Thiamine Pyrophosphokinase (EC 2.7.6.2), encoded by ful:C4N20_01045.
- H2O + TPP <=> Phosphate + H+ + Thiamine phosphate in the cytosol. Thiamin Diphosphate Phosphohydrolase (EC 3.6.1.15), encoded by fva:FV113G1_12470 or psuu:Psuf_007680.
- Toxopyrimidine => AIR in the cytosol. rxn02485, encoded by ful:C4N20_13270.
- Pyruvate + H+ + Glyceraldehyde3-phosphate => CO2 + 1-deoxy-D-xylulose5-phosphate in the cytosol. 1-Deoxy-D-Xylulose-5-Phosphate Synthase (EC 2.2.1.7), encoded by fva:FV113G1_04170.

Genes: fva:FV113G1_18440, ful:C4N20_01045, ful:C4N20_13270, fva:FV113G1_12470, fva:FV113G1_35080, psuu:Psuf_007680, fva:FV113G1_17890, fva:FV113G1_04170